Chondroitin / heparan sulfate biosynthesis in Homo sapiens
Subsystem of Generic genome-scale metabolic model of Homo sapiens (QuantitativeBiology/ai-hackathon-humangem), a genome-scale metabolic model of Homo sapiens. It holds 45 reactions and 43 genes.

- [protein]-L-serine + UDP-xylose => H+ + UDP + Xyl-L-Ser-[protein] in the endoplasmic reticulum. protein xylosyltransferase ([protein]-L-serine) (EC 2.4.2.26), encoded by XYLT2 or XYLT1. Rhea 50192; KEGG R05925; MetaNetX MNXR105263.
- UDP-galactose + Xyl-L-Ser-[protein] => Gal-Xyl-L-Ser-[protein] + H+ + UDP in the Golgi apparatus. beta-1,4-galactosyltransferase (UDP-galactose) (EC 2.4.1.133), encoded by B4GALT7. Rhea 15297; KEGG R05926; MetaNetX MNXR100017, MNXR109950.
- Gal-Xyl-L-Ser-[protein] + UDP-galactose => Gal2-Xyl-L-Ser-[protein] + H+ + UDP in the Golgi apparatus. beta-1,3-galactosyltransferase (Gal-Xyl-L-Ser-[protein]) (EC 2.4.1.134), encoded by B3GALT6. Rhea 11780; KEGG R05927; MetaNetX MNXR144935.
- Gal2-Xyl-L-Ser-[protein] + UDP-glucuronate => 3-beta-D-glucuronosyl-3-beta-D-galactosyl-4-beta-D-galactosyl-O-beta-D-xylosylprotein + H+ + UDP in the Golgi apparatus. beta-1,3-glucuronyltransferase (Gal2-Xyl-L-Ser-[protein]) (EC 2.4.1.135), encoded by B3GAT1 or B3GAT2 or B3GAT3. Rhea 24168; KEGG R05928; MetaNetX MNXR100174.
- 3-beta-D-glucuronosyl-3-beta-D-galactosyl-4-beta-D-galactosyl-O-beta-D-xylosylprotein + UDP-N-acetyl-D-galactosamine => chondroitin sulfate precursor (GalNAc-GlcA-(Gal)2-Xyl-L-Ser (protein)) + H+ + UDP in the Golgi apparatus. glucuronylgalactosylproteoglycan 4-beta-N-acetylgalactosaminyltransferase (EC 2.4.1.174), encoded by CSGALNACT1 or CSGALNACT2. Rhea 23464; KEGG R05929; MetaNetX MNXR109951, MNXR99995.
- chondroitin sulfate precursor (GalNAc-GlcA-(Gal)2-Xyl-L-Ser (protein)) + 2 PAPS => chondroitin sulfate A (GalNAc4S-GlcA), B (IdoA2S-GalNAc4S), and E (GalNAc4,6diS-GlcA), precursor 1 + 2 H+ + 2 PAP in the Golgi apparatus. chondroitin 4-sulfotransferase (EC 2.8.2.5, 2.8.2.35), encoded by CHST12 or CHST14 or CHST11 or CHST13. MetaNetX MNXR104173.
- chondroitin sulfate A (GalNAc4S-GlcA), B (IdoA2S-GalNAc4S), and E (GalNAc4,6diS-GlcA), precursor 1 + 2 PAPS => chondroitin sulfate E (GalNAc4,6diS-GlcA), precursor 2 + 2 H+ + 2 PAP in the Golgi apparatus. carbohydrate sulfotransferase (EC 2.8.2.17), encoded by CHST7. MetaNetX MNXR104197.
- chondroitin sulfate E (GalNAc4,6diS-GlcA), precursor 2 + UDP-glucuronate => chondroitin sulfate E (GalNAc4,6diS-GlcA), precursor 3 + H+ + UDP in the Golgi apparatus. glucuronosyl-N-acetylgalactosaminyl-proteoglycan 4-beta-N-acetylgalactosaminyltransferase (EC 2.4.1.175, 2.4.1.226), encoded by CHPF2 or CHPF or CHSY1 or CHSY3. MetaNetX MNXR100169.
- chondroitin sulfate E (GalNAc4,6diS-GlcA), precursor 3 + UDP-N-acetylglucosamine => chondroitin sulfate E (GalNAc4,6diS-GlcA), precursor 4 + H+ + UDP in the Golgi apparatus. N-acetylgalactosaminyl-proteoglycan 3-beta-glucuronosyltransferase (EC 2.4.1.226), encoded by CHPF or CHSY1 or CSGALNACT1 or CSGALNACT2 or CHSY3. MetaNetX MNXR100000.
- chondroitin sulfate E (GalNAc4,6diS-GlcA), precursor 4 + PAPS => chondroitin sulfate E (GalNAc4,6diS-GlcA), precursor 5a + H+ + PAP in the Golgi apparatus. carbohydrate sulfotransferase (chondroitin sulfate E) (EC 2.8.2.-), encoded by CHST12 or CHST14 or CHST11 or CHST13. MetaNetX MNXR104175.
- chondroitin sulfate E (GalNAc4,6diS-GlcA), precursor 5a + PAPS => chondroitin sulfate E (GalNAc4,6diS-GlcA) proteoglycan + H+ + PAP in the Golgi apparatus. carbohydrate sulfotransferase (chondroitin sulfate E) (EC 2.8.2.17), encoded by CHST7. MetaNetX MNXR104198.
- chondroitin sulfate E (GalNAc4,6diS-GlcA), precursor 4 + PAPS => chondroitin sulfate E (GalNAc4,6diS-GlcA), precursor 5b + H+ + PAP in the Golgi apparatus. carbohydrate sulfotransferase (chondroitin sulfate E) (EC 2.8.2.17, 2.8.2.33), encoded by CHST3 or CHST7 or CHST15. MetaNetX MNXR104199.
- chondroitin sulfate E (GalNAc4,6diS-GlcA), precursor 5b + PAPS => chondroitin sulfate E (GalNAc4,6diS-GlcA) proteoglycan + H+ + PAP in the Golgi apparatus. chondroitin sulfate E (GalNAc4,6diS-GlcA), precursor 5b sulfation, no gene assigned. PMID 10956661. MetaNetX MNXR104177.
- chondroitin sulfate A (GalNAc4S-GlcA), B (IdoA2S-GalNAc4S), and E (GalNAc4,6diS-GlcA), precursor 1 + UDP-glucuronate => chondroitin sulfate A (GalNAc4S-GlcA) and B (IdoA2S-GalNAc4S), precursor 2 + H+ + UDP in the Golgi apparatus. chondroitin sulfate A to chondroitin sulfate A (GalNAc4S-GlcA)... conversion (EC 2.4.1.175, 2.4.1.226), encoded by CHPF2 or CHPF or CHSY1 or CHSY3. MetaNetX MNXR100166.
- chondroitin sulfate A (GalNAc4S-GlcA) and B (IdoA2S-GalNAc4S), precursor 2 + UDP-N-acetylglucosamine => chondroitin sulfate A (GalNAc4S-GlcA) and B (IdoA2S-GalNAc4S), precursor 3 + H+ + UDP in the Golgi apparatus. N-acetylgalactosaminyl-proteoglycan 3-beta-glucuronosyltransferase (EC 2.4.1.226), encoded by CHPF or CHSY1 or CSGALNACT1 or CSGALNACT2 or CHSY3. MetaNetX MNXR99997.
- chondroitin sulfate A (GalNAc4S-GlcA) and B (IdoA2S-GalNAc4S), precursor 3 => chondroitin sulfate B (IdoA2S-GalNAc4S), precursor 4 in the Golgi apparatus. chondroitin sulfate A... to chondroitin sulfate B... conversion, no gene assigned. MetaNetX MNXR100164.
- chondroitin sulfate B (IdoA2S-GalNAc4S), precursor 4 + PAPS => chondroitin sulfate B (IdoA2S-GalNAc4s), precursor 5 + H+ + PAP in the Golgi apparatus. carbohydrate sulfotransferase (chondroitin sulfate B) (EC 2.8.2.5, 2.8.2.35), encoded by CHST12 or CHST14 or CHST11 or CHST13. MetaNetX MNXR104178.
- chondroitin sulfate B (IdoA2S-GalNAc4s), precursor 5 + PAPS => chondroitin sulfate B - dermatan sulfate (IdoA2S-GalNAc4S) proteoglycan + H+ + PAP in the Golgi apparatus. chondroitin-glucuronate 5-epimerase (chondroitin sulfate B) (EC 5.1.3.19, 2.8.2.-), encoded by DSE or UST. MetaNetX MNXR104157.
- chondroitin sulfate A (GalNAc4S-GlcA) and B (IdoA2S-GalNAc4S), precursor 3 + PAPS => chondroitin sulfate A (GalNAc4S-GlcA) proteoglycan + H+ + PAP in the Golgi apparatus. carbohydrate sulfotransferase (EC 2.8.2.-), encoded by CHST12 or CHST14 or CHST11 or CHST13. MetaNetX MNXR104174.
- chondroitin sulfate precursor (GalNAc-GlcA-(Gal)2-Xyl-L-Ser (protein)) + 2 PAPS => chondroitin sulfate C (GalNAc6S-GlcA) and D (GlcNAc6S-GlcA2S), precursor 1 + 2 H+ + 2 PAP in the Golgi apparatus. chondroitin 6-sulfotransferase (EC 2.8.2.17, 2.8.2.33), encoded by CHST3 or CHST7 or CHST15. MetaNetX MNXR104193.
- chondroitin sulfate C (GalNAc6S-GlcA) and D (GlcNAc6S-GlcA2S), precursor 1 + 2 PAPS => chondroitin sulfate E (GalNAc4,6diS-GlcA), precursor 2 + 2 H+ + 2 PAP in the Golgi apparatus. chondroitin sulfate C (GalNAc6S-GlcA)... sulfation, no gene assigned. MetaNetX MNXR104176.
- chondroitin sulfate C (GalNAc6S-GlcA) and D (GlcNAc6S-GlcA2S), precursor 1 + UDP-glucuronate => chondroitin sulfate C (GalNAc6S-GlcA), precursor 2 + H+ + UDP in the Golgi apparatus. chondroitin sulfate C (GalNAc6S-GlcA)... to chondroitin sulfate C conversion (EC 2.4.1.175, 2.4.1.226), encoded by CHPF2 or CHPF or CHSY1 or CHSY3. MetaNetX MNXR100167.
- chondroitin sulfate C (GalNAc6S-GlcA), precursor 2 + UDP-N-acetylglucosamine => chondroitin sulfate C (GalNAc6S-GlcA), precursor 3 + H+ + UDP in the Golgi apparatus. N-acetylgalactosaminyl-proteoglycan 3-beta-glucuronosyltransferase (EC 2.4.1.226), encoded by CHPF or CHSY1 or CSGALNACT1 or CSGALNACT2 or CHSY3. MetaNetX MNXR99998.
- chondroitin sulfate C (GalNAc6S-GlcA), precursor 3 + PAPS => chondroitin sulfate C (GalNAc6S-GlcA) proteoglycan + H+ + PAP in the Golgi apparatus. carbohydrate sulfotransferase (chondroitin sulfate C) (EC 2.8.2.17, 2.8.2.33), encoded by CHST3 or CHST7 or CHST15. MetaNetX MNXR104195.
- chondroitin sulfate C (GalNAc6S-GlcA) and D (GlcNAc6S-GlcA2S), precursor 1 + PAPS => chondroitin sulfate D (GlcNAc6S-GlcA2S) precursor 2 + H+ + PAP in the Golgi apparatus. uronyl 2-sulfotransferase (EC 2.8.2.-), encoded by UST. MetaNetX MNXR104155.
- chondroitin sulfate D (GlcNAc6S-GlcA2S) precursor 2 + UDP-glucuronate => chondroitin sulfate D (GlcNAc6S-GlcA2S), precursor 3 + H+ + UDP in the Golgi apparatus. chondroitin sulfate D (GlcNAc6S-GlcA2S)... to chondroitin sulfate D conversion (EC 2.4.1.175, 2.4.1.226), encoded by CHPF2 or CHPF or CHSY1 or CHSY3. MetaNetX MNXR100168.
- chondroitin sulfate D (GlcNAc6S-GlcA2S), precursor 3 + UDP-N-acetylglucosamine => chondroitin sulfate D (GlcNAc6S-GlcA2S), precursor 4 + H+ + UDP in the Golgi apparatus. N-acetylgalactosaminyl-proteoglycan 3-beta-glucuronosyltransferase (EC 2.4.1.226), encoded by CHPF or CHSY1 or CSGALNACT1 or CSGALNACT2 or CHSY3. MetaNetX MNXR99999.
- chondroitin sulfate D (GlcNAc6S-GlcA2S), precursor 4 + PAPS => chondroitin sulfate D (GlcNAc6S-GlcA2S), precursor 5 + H+ + PAP in the Golgi apparatus. carbohydrate sulfotransferase (chondroitin sulfate D) (EC 2.8.2.17, 2.8.2.33), encoded by CHST3 or CHST7 or CHST15. MetaNetX MNXR104196.
- chondroitin sulfate D (GlcNAc6S-GlcA2S), precursor 5 + PAPS => chondroitin sulfate D (GlcNAc6S-GlcA2S) proteoglycan + H+ + PAP in the Golgi apparatus. uronyl 2-sulfotransferase (chondroitin sulfate D (GlcNAc6S-GlcA2S), precursor 5) (EC 2.8.2.-), encoded by UST. MetaNetX MNXR104156.
- 3-beta-D-glucuronosyl-3-beta-D-galactosyl-4-beta-D-galactosyl-O-beta-D-xylosylprotein + UDP-N-acetylglucosamine => H+ + heparan sulfate, precursor 1 + UDP in the Golgi apparatus. glucuronosyl-galactosyl-proteoglycan 4-alpha-N-acetylglucosaminyltransferase (EC 2.4.1.223), encoded by EXTL3 or EXTL2. Rhea 16221; KEGG R05930; MetaNetX MNXR100200.
- heparan sulfate, precursor 1 + UDP-glucuronate => H+ + heparan sulfate, precursor 2 + UDP in the Golgi apparatus. exostosin glycosyltransferase (heparan sulfate) (EC 2.4.1.224, 2.4.1.225), encoded by EXT2 and EXT1. MetaNetX MNXR100170.
- heparan sulfate, precursor 2 + UDP-N-acetylglucosamine => H+ + heparan sulfate, precursor 3 + UDP in the Golgi apparatus. glucuronosyl-galactosyl-proteoglycan 4-alpha-N-acetylglucosaminyltransferase (EC 2.4.1.223, 2.4.1.224, 2.4.1.225), encoded by (EXT2 and EXT1) or EXTL3 or EXTL1. MetaNetX MNXR100202.
- heparan sulfate, precursor 3 + UDP-glucuronate => H+ + heparan sulfate, precursor 4 + UDP in the Golgi apparatus. exostosin glycosyltransferase (heparan sulfate) (EC 2.4.1.224, 2.4.1.225), encoded by EXT2 and EXT1. MetaNetX MNXR100171.
- heparan sulfate, precursor 4 + UDP-N-acetylglucosamine => H+ + heparan sulfate, precursor 5 + UDP in the Golgi apparatus. glucuronosyl-galactosyl-proteoglycan 4-alpha-N-acetylglucosaminyltransferase (EC 2.4.1.223, 2.4.1.224, 2.4.1.225), encoded by (EXT2 and EXT1) or EXTL3 or EXTL1. MetaNetX MNXR100203.
- heparan sulfate, precursor 5 + UDP-glucuronate => H+ + heparan sulfate, precursor 6 + UDP in the Golgi apparatus. exostosin glycosyltransferase (heparan sulfate) (EC 2.4.1.224, 2.4.1.225), encoded by EXT2 and EXT1. MetaNetX MNXR100172.
- heparan sulfate, precursor 6 + UDP-N-acetylglucosamine => H+ + heparan sulfate, precursor 7 + UDP in the Golgi apparatus. glucuronosyl-galactosyl-proteoglycan 4-alpha-N-acetylglucosaminyltransferase (EC 2.4.1.223, 2.4.1.224, 2.4.1.225), encoded by (EXT2 and EXT1) or EXTL3 or EXTL1. MetaNetX MNXR100204.
- heparan sulfate, precursor 7 + UDP-glucuronate => H+ + heparan sulfate, precursor 8 + UDP in the Golgi apparatus. exostosin glycosyltransferase (heparan sulfate) (EC 2.4.1.224, 2.4.1.225), encoded by EXT2 and EXT1. MetaNetX MNXR100173.
- heparan sulfate, precursor 8 + UDP-N-acetylglucosamine => H+ + heparan sulfate, precursor 9 + UDP in the Golgi apparatus. glucuronosyl-galactosyl-proteoglycan 4-alpha-N-acetylglucosaminyltransferase (EC 2.4.1.223, 2.4.1.224, 2.4.1.225), encoded by (EXT2 and EXT1) or EXTL3 or EXTL1. MetaNetX MNXR100205.
- 4 H2O + heparan sulfate, precursor 9 + 4 PAPS => 4 acetate + 4 H+ + heparan sulfate, precursor 10 + 4 PAP in the Golgi apparatus. [heparan sulfate]-glucosamine N-sulfotransferase (heparan sulfate, precursor 9) (EC 2.8.2.8), encoded by NDST1 or NDST4 or NDST3 or NDST2. MetaNetX MNXR100194.
- heparan sulfate, precursor 10 => heparan sulfate, precursor 11 in the Golgi apparatus. heparosan-N-sulfate-D-glucuronate glucurono-5-epimerase (EC 5.1.3.17), encoded by GLCE. Rhea 20197; KEGG R04389; MetaNetX MNXR100165.
- heparan sulfate, precursor 11 + 2 PAPS => 2 H+ + heparan sulfate, precursor 12 + 2 PAP in the Golgi apparatus. heparan sulfate 2-O-sulfotransferase (heparan sulfate, precursor 11) (EC 2.8.2.-), encoded by HS2ST1. MetaNetX MNXR104158.
- heparan sulfate, precursor 12 + 3 PAPS => 3 H+ + heparan sulfate, precursor 13 + 3 PAP in the Golgi apparatus. heparan sulfate 6-O-sulfotransferase (heparan sulfate, precursor 12) (EC 2.8.2.-), encoded by HS6ST1 or HS6ST2 or HS6ST3. MetaNetX MNXR104200.
- heparan sulfate, precursor 13 + PAPS => H+ + heparan sulfate, precursor 14 + PAP in the Golgi apparatus. heparan sulfate-glucosamine 3-sulfotransferase (heparan sulfate) (EC 2.8.2.23), encoded by HS3ST1 or HS3ST4 or HS3ST5. MetaNetX MNXR104165.
- heparan sulfate, precursor 14 + PAPS => H+ + heparan sulfate, precursor 15 + PAP in the Golgi apparatus. heparan sulfate-glucosamine 3-sulfotransferase (heparan sulfate) (EC 2.8.2.23, 2.8.2.29), encoded by HS3ST2 or HS3ST4 or HS3ST5. MetaNetX MNXR104166.
- heparan sulfate, precursor 15 + PAPS => H+ + heparan sulfate proteoglycan + PAP in the Golgi apparatus. [heparan sulfate]-glucosamine 3-sulfotransferase 1 (heparan sulfate) (EC 2.8.2.23, 2.8.2.30), encoded by HS3ST1 or HS3ST3B1 or HS3ST3A1 or HS3ST6 or HS3ST4 or HS3ST5. MetaNetX MNXR104167.